# 2-Oxocarboxylic acid metabolism - Lentilactobacillus parabuchneri
KEGG pathway lpar01210
Organism: Lentilactobacillus parabuchneri (Prokaryotes > Bacteria > Bacilli > Lentilactobacillus)
The steps and any description are KEGG's general ones. This genome's genes are matched to them by orthology.
Class: Pathway map

Ornithine biosynthesis, glutamate => ornithine (module M00028, complete in this genome):
1. L-Glutamate => N-Acetyl-L-glutamate. Acetyl-CoA + L-Glutamate <=> CoA + N-Acetyl-L-glutamate (R00259, EC 2.3.1.1). Catalysed by glutamate N-acetyltransferase / amino-acid N-acetyltransferase: FAM21731_01659.
2. N-Acetyl-L-glutamate => N-Acetyl-L-glutamate 5-phosphate. ATP + N-Acetyl-L-glutamate <=> ADP + N-Acetyl-L-glutamate 5-phosphate (R02649, EC 2.7.2.8). Catalysed by acetylglutamate kinase: FAM21731_01660.
3. N-Acetyl-L-glutamate 5-phosphate => N-Acetyl-L-glutamate 5-semialdehyde. N-Acetyl-L-glutamate 5-semialdehyde + Orthophosphate + NADP+ <=> N-Acetyl-L-glutamate 5-phosphate + NADPH + H+ (R03443, EC 1.2.1.38). Catalysed by N-acetyl-gamma-glutamyl-phosphate reductase: FAM21731_01658.
4. N-Acetyl-L-glutamate 5-semialdehyde => N-Acetylornithine. N-Acetylornithine + 2-Oxoglutarate <=> N-Acetyl-L-glutamate 5-semialdehyde + L-Glutamate (R02283, EC 2.6.1.11). Catalysed by acetylornithine/N-succinyldiaminopimelate aminotransferase: FAM21731_01661.
5. N-Acetylornithine => L-Ornithine. N-Acetylornithine + L-Glutamate <=> L-Ornithine + N-Acetyl-L-glutamate (R02282, EC 2.3.1.35). Catalysed by glutamate N-acetyltransferase / amino-acid N-acetyltransferase: FAM21731_01659.

Leucine biosynthesis, 2-oxoisovalerate => 2-oxoisocaproate (module M00432, complete in this genome):
1. 3-Methyl-2-oxobutanoic acid + Acetyl-CoA => alpha-Isopropylmalate. alpha-Isopropylmalate + CoA <=> Acetyl-CoA + 3-Methyl-2-oxobutanoic acid + H2O (R01213, EC 2.3.3.13). Catalysed by 2-isopropylmalate synthase: FAM21731_01118.
2. alpha-Isopropylmalate => (2R,3S)-3-Isopropylmalate. alpha-Isopropylmalate <=> 2-Isopropylmaleate + H2O (R03968, EC 4.2.1.33). Catalysed by 3-isopropylmalate/(R)-2-methylmalate dehydratase large subunit: FAM21731_01120; 3-isopropylmalate/(R)-2-methylmalate dehydratase small subunit: FAM21731_01121. Then: (2R,3S)-3-Isopropylmalate <=> 2-Isopropylmaleate + H2O (R04001, EC 4.2.1.33). Catalysed by 3-isopropylmalate/(R)-2-methylmalate dehydratase large subunit: FAM21731_01120; 3-isopropylmalate/(R)-2-methylmalate dehydratase small subunit: FAM21731_01121.
3. (2R,3S)-3-Isopropylmalate => 4-Methyl-2-oxopentanoate. (2R,3S)-3-Isopropylmalate + NAD+ <=> (2S)-2-Isopropyl-3-oxosuccinate + NADH + H+ (R04426, EC 1.1.1.85). Catalysed by 3-isopropylmalate dehydrogenase: FAM21731_01119. Then: 4-Methyl-2-oxopentanoate + CO2 <=> (2S)-2-Isopropyl-3-oxosuccinate (R01652). Non-enzymatic.

Isoleucine biosynthesis, pyruvate => 2-oxobutanoate (module M00535, partly present):
1. Pyruvate => (R)-2-Methylmalate. Reaction R07399. No gene is listed for this step.
2. (R)-2-Methylmalate => 2-Methylmaleate. (R)-2-Methylmalate <=> 2-Methylmaleate + H2O (R03896, EC 4.2.1.35). Catalysed by 3-isopropylmalate/(R)-2-methylmalate dehydratase large subunit: FAM21731_01120; 3-isopropylmalate/(R)-2-methylmalate dehydratase small subunit: FAM21731_01121.
3. 2-Methylmaleate => D-erythro-3-Methylmalate. 2-Methylmaleate + H2O <=> D-erythro-3-Methylmalate (R03898, EC 4.2.1.35). Catalysed by 3-isopropylmalate/(R)-2-methylmalate dehydratase large subunit: FAM21731_01120; 3-isopropylmalate/(R)-2-methylmalate dehydratase small subunit: FAM21731_01121.
4. D-erythro-3-Methylmalate => 2-Oxobutanoate. 2-Oxobutanoate + CO2 + NADH + H+ <=> D-erythro-3-Methylmalate + NAD+ (R00994, EC 1.1.1.85). Catalysed by 3-isopropylmalate dehydrogenase: FAM21731_01119.

Further reactions:
Pyruvate => (S)-2-Acetolactate. (S)-2-Acetolactate + CO2 <=> 2 Pyruvate (R00226, EC 2.2.1.6). Catalysed by acetolactate synthase I/II/III large subunit: FAM21731_00978.
3-Methyl-2-oxobutanoic acid <=> L-Valine. L-Valine + 2-Oxoglutarate <=> 3-Methyl-2-oxobutanoic acid + L-Glutamate (R01214, EC 2.6.1.42). Catalysed by branched-chain amino acid aminotransferase: FAM21731_00207, FAM21731_00208.
2-Oxobutanoate => (S)-2-Aceto-2-hydroxybutanoate. Pyruvate + 2-Oxobutanoate <=> (S)-2-Aceto-2-hydroxybutanoate + CO2 (R08648, EC 2.2.1.6). Catalysed by acetolactate synthase I/II/III large subunit: FAM21731_00978.
(S)-3-Methyl-2-oxopentanoic acid <=> L-Isoleucine. L-Isoleucine + 2-Oxoglutarate <=> (S)-3-Methyl-2-oxopentanoic acid + L-Glutamate (R02199, EC 2.6.1.42). Catalysed by branched-chain amino acid aminotransferase: FAM21731_00207, FAM21731_00208.
L-Aspartate => 4-Phospho-L-aspartate. ATP + L-Aspartate <=> ADP + 4-Phospho-L-aspartate (R00480, EC 2.7.2.4). Catalysed by aspartate kinase: FAM21731_01095, FAM21731_01422.
4-Phospho-L-aspartate => L-Aspartate 4-semialdehyde. L-Aspartate 4-semialdehyde + Orthophosphate + NADP+ <=> 4-Phospho-L-aspartate + NADPH + H+ (R02291, EC 1.2.1.11). Catalysed by aspartate-semialdehyde dehydrogenase: FAM21731_01430.
2-Oxoglutarate => Succinyl-CoA. 2-Oxoglutarate + CoA + NAD+ <=> Succinyl-CoA + CO2 + NADH + H+ (R08549, EC 1.2.1.105). Catalysed by dihydrolipoyl dehydrogenase: FAM21731_00177.
2-Oxoadipate => Glutaryl-CoA. 2-Oxoadipate + CoA + NAD+ <=> Glutaryl-CoA + CO2 + NADH + H+ (R01933, EC 1.2.1.-). Catalysed by dihydrolipoyl dehydrogenase: FAM21731_00177.
2-Oxoadipate <=> L-2-Aminoadipate. L-2-Aminoadipate + 2-Oxoglutarate <=> 2-Oxoadipate + L-Glutamate (R01939, EC 2.6.1.39). Catalysed by 2-aminoadipate transaminase: FAM21731_01104.
Pyruvate => Acetyl-CoA. Pyruvate + CoA + NAD+ <=> Acetyl-CoA + CO2 + NADH + H+ (R00209, EC 1.2.1.104). Catalysed by pyruvate dehydrogenase E1 component subunit alpha: FAM21731_00180; pyruvate dehydrogenase E1 component subunit beta: FAM21731_00179; dihydrolipoyl dehydrogenase: FAM21731_00177; pyruvate dehydrogenase E2 component (dihydrolipoyllysine-residue acetyltransferase): FAM21731_00178.
(S)-2-Acetolactate => (R)-Acetoin. (S)-2-Acetolactate <=> (R)-Acetoin + CO2 (R02948, EC 4.1.1.5). Catalysed by acetolactate decarboxylase: FAM21731_00816, FAM21731_00979.
3-Methyl-2-oxobutanoic acid => 2-Methylpropanoyl-CoA. 3-Methyl-2-oxobutanoic acid + CoA + NAD+ <=> 2-Methylpropanoyl-CoA + CO2 + NADH + H+ (R01210, EC 1.2.1.25). Catalysed by dihydrolipoyl dehydrogenase: FAM21731_00177.
2-Oxobutanoate <=> (S)-2-Aminobutanoate. (S)-2-Aminobutanoate + 2-Oxoglutarate <=> 2-Oxobutanoate + L-Glutamate (R10991, EC 2.6.1.42). Catalysed by branched-chain amino acid aminotransferase: FAM21731_00207, FAM21731_00208.
(S)-3-Methyl-2-oxopentanoic acid => (S)-2-Methylbutanoyl-CoA. (S)-3-Methyl-2-oxopentanoic acid + CoA + NAD+ <=> (S)-2-Methylbutanoyl-CoA + CO2 + NADH + H+ (R03171, EC 1.2.1.25). Catalysed by dihydrolipoyl dehydrogenase: FAM21731_00177.
alpha-Isopropylmalate => (2R,3S)-3-Isopropylmalate. (2R,3S)-3-Isopropylmalate <=> alpha-Isopropylmalate (R10170, EC 4.2.1.33). Catalysed by 3-isopropylmalate/(R)-2-methylmalate dehydratase large subunit: FAM21731_01120; 3-isopropylmalate/(R)-2-methylmalate dehydratase small subunit: FAM21731_01121.
(2R,3S)-3-Isopropylmalate => 4-Methyl-2-oxopentanoate. (2R,3S)-3-Isopropylmalate + NAD+ <=> 4-Methyl-2-oxopentanoate + CO2 + NADH + H+ (R10052, EC 1.1.1.85). Catalysed by 3-isopropylmalate dehydrogenase: FAM21731_01119.
4-Methyl-2-oxopentanoate <=> L-Leucine. L-Leucine + 2-Oxoglutarate <=> 4-Methyl-2-oxopentanoate + L-Glutamate (R01090, EC 2.6.1.42). Catalysed by branched-chain amino acid aminotransferase: FAM21731_00207, FAM21731_00208.
4-Methyl-2-oxopentanoate => 3-Methylbutanoyl-CoA. 4-Methyl-2-oxopentanoate + CoA + NAD+ <=> 3-Methylbutanoyl-CoA + CO2 + NADH + H+ (R01651, EC 1.2.1.25). Catalysed by dihydrolipoyl dehydrogenase: FAM21731_00177.
L-Alanine <=> Pyruvate. L-Alanine + Glyoxylate <=> Pyruvate + Glycine (R00369, EC 2.6.1.-). Catalysed by 2-aminoadipate transaminase: FAM21731_01104.
2-(2'-Methylthio)ethylmalic acid <=> 3-(2'-Methylthio)ethylmalic acid (R08620, EC 4.2.1.170). Catalysed by 3-isopropylmalate/(R)-2-methylmalate dehydratase large subunit: FAM21731_01120.
Links 2-Oxo-5-methylthiopentanoic acid and Homomethionine. 2-Oxo-5-methylthiopentanoic acid + L-Amino acid <=> Homomethionine + 2-Oxo acid (R08622, EC 2.6.1.-). Catalysed by branched-chain amino acid aminotransferase: FAM21731_00207, FAM21731_00208.
2-(3'-Methylthio)propylmalic acid <=> 3-(3'-Methylthio)propylmalic acid (R08624, EC 4.2.1.170). Catalysed by 3-isopropylmalate/(R)-2-methylmalate dehydratase large subunit: FAM21731_01120.
Links 2-Oxo-6-methylthiohexanoic acid and Dihomomethionine. 2-Oxo-6-methylthiohexanoic acid + L-Amino acid <=> Dihomomethionine + 2-Oxo acid (R08626, EC 2.6.1.-). Catalysed by branched-chain amino acid aminotransferase: FAM21731_00207, FAM21731_00208.
2-(4'-Methylthio)butylmalic acid <=> 3-(4'-Methylthio)butylmalic acid (R08628, EC 4.2.1.170). Catalysed by 3-isopropylmalate/(R)-2-methylmalate dehydratase large subunit: FAM21731_01120.
2-(5'-Methylthio)pentylmalic acid <=> 3-(5'-Methylthio)pentylmalic acid (R08634, EC 4.2.1.170). Catalysed by 3-isopropylmalate/(R)-2-methylmalate dehydratase large subunit: FAM21731_01120.
2-(6'-Methylthio)hexylmalic acid <=> 3-(6'-Methylthio)hexylmalic acid (R08641, EC 4.2.1.170). Catalysed by 3-isopropylmalate/(R)-2-methylmalate dehydratase large subunit: FAM21731_01120.
2-(7'-Methylthio)heptylmalic acid <=> 3-(7'-Methylthio)heptylmalic acid (R08645, EC 4.2.1.170). Catalysed by 3-isopropylmalate/(R)-2-methylmalate dehydratase large subunit: FAM21731_01120.

Modules complete in this genome:
Ornithine biosynthesis, glutamate => ornithine (M00028)
Leucine biosynthesis, 2-oxoisovalerate => 2-oxoisocaproate (M00432)
Pyruvate oxidation, pyruvate => acetyl-CoA (M00307)
